One subsystem of AGORA2 Streptococcus thermophilus CNRZ1066, a genome-scale metabolic model of Streptococcus thermophilus CNRZ1066, version 2.01: 13 reactions and 18 genes.

1. 3-deoxy-D-arabino-heptulosonate 7-phosphate synthetase, EC 4.1.2.15
   D-Erythrose 4-phosphate + H2O + Phosphoenolpyruvate → 2-Dehydro-3-deoxy-D-arabino-heptonate 7-phosphate + phosphate  (cytosol)
   Genes: unknown gene and STR_RS08095 and unknown gene

2. 3-dehydroquinate synthase, EC 4.2.3.4
   2-Dehydro-3-deoxy-D-arabino-heptonate 7-phosphate → 3-Dehydroquinate + phosphate  (cytosol)
   Genes: aroB or STR_RS03275

3. 3-dehydroquinate dehydratase, irreversible, EC 4.2.1.10
   3-Dehydroquinate → 3-Dehydroshikimate + H2O  (cytosol)
   Genes: STR_RS03265

4. shikimate dehydrogenase, EC 1.1.1.25
   3-Dehydroshikimate + H+ + NADPH ⇌ NADP+ + Shikimate  (cytosol)
   Genes: STR_RS03270 or H0506_RS03235

5. shikimate kinase, EC 2.7.1.71
   ATP + Shikimate → ADP + H+ + Shikimate 5-phosphate  (cytosol)
   Genes: 299768.6.655_1.peg

6. 3-phosphoshikimate 1-carboxyvinyltransferase, EC 2.5.1.19
   Phosphoenolpyruvate + Shikimate 5-phosphate ⇌ 5-O-(1-Carboxyvinyl)-3-phosphoshikimate + phosphate  (cytosol)
   Genes: 299768.6.654_6.peg

7. chorismate synthase, EC 4.2.3.5
   5-O-(1-Carboxyvinyl)-3-phosphoshikimate → chorismate + phosphate  (cytosol)
   Genes: 299768.6.650.peg

8. chorismate mutase, EC 5.4.99.5
   chorismate → Prephenate  (cytosol)
   Genes: 299768.6.1166_10.peg

9. L-arogenate:2-oxoglutarate aminotransferase, EC 2.6.1.57
   L-Arogenate + Oxaloacetate ⇌ L-aspartate + Prephenate  (cytosol)
   Genes: 299768.6.1479_21.peg or 299768.6.29_18.peg or 299768.6.832_21.peg

10. prephenate dehydratase, EC 4.2.1.51
   H+ + Prephenate → CO2 + H2O + keto-phenylpyruvate  (cytosol)
   Genes: 299768.6.656_13.peg

11. Phenylalanine Transaminase, EC 2.6.1.1, 2.6.1.42, 2.6.1.5, 2.6.1.57, 2.6.1.58, 2.6.1.9
   2-Oxoglutarate + L-phenylalanine ⇌ L-glutamate + keto-phenylpyruvate  (cytosol)
   Genes: 299768.6.1479_21.peg or 299768.6.29_18.peg or 299768.6.832_21.peg

12. L-Phenylalanine Carboxy-Lyase, EC 4.1.1.28, 4.1.1.53
   H+ + L-phenylalanine → CO2 + 2-phenylethanamine  (cytosol)
   Genes: WP_011227066.1 or STR_RS03660

13. L-Phenylalanine ammonia-lyase
   L-phenylalanine ⇌ trans-Cinnamate + Ammonium  (cytosol)
   Genes: WP_011227340.1 or STR_RS06205

Genes: 299768.6.1166_10.peg, 299768.6.650.peg, STR_RS08095, aroB, STR_RS03275, STR_RS03265, 299768.6.1479_21.peg, 299768.6.29_18.peg, 299768.6.832_21.peg, WP_011227066.1, STR_RS03660, 299768.6.656_13.peg, 299768.6.654_6.peg, WP_011227340.1, STR_RS06205, STR_RS03270, H0506_RS03235, 299768.6.655_1.peg

Subsystem: Phenylalanine metabolism